EMBL GEMs Pseudomonas fluorescens F113: Cysteine Metabolism
Organism: Pseudomonas fluorescens F113
13 reactions and 18 genes.
The model file names no subsystems; reactions are grouped by the subsystem or pathway that their identifiers have in BiGG, VMH, KEGG or MetaCyc, so a group may be only a fragment of its pathway.

reaction | equation | compartment | EC | gene rule | PMID
Alanyl aminopeptidase (cys-gly) | Cys-Gly + H2O => L-Cysteine + Glycine | cytosol | 3.4.13.18 | HU749_RS05965 or WP_014339053.1 or WP_014340011.1 | -
Cysteine Desulfhydrase | L-Cysteine + H2O => Hydrogen sulfide + Ammonium + Pyruvate | cytosol | 4.4.1.8 | WP_014336023.1 or WP_041476078.1 or WP_085982597.1 | -
Cysteine synthase | O-Acetyl-L-serine + Hydrogen sulfide => Acetate + L-Cysteine + H+ | cytosol | 2.5.1.65 | cysM or HU749_RS07435 or cysK | -
Cysteine desulfurase | L-Cysteine => L-Alanine + Sulfur | cytosol | - | HU749_RS05965 | -
Sulfate adenyltransferase | ATP + GTP + H2O + Sulfate => Adenosine 5'-phosphosulfate + GDP + Phosphate + Diphosphate | cytosol | 2.7.7.4 | tuf | -
Adenylyl-sulfate kinase | Adenosine 5'-phosphosulfate + ATP => ADP + H+ + 3'-Phosphoadenylyl sulfate | cytosol | 2.7.1.25 | WP_014337506.1 or WP_041475687.1 | -
Phosphoadenylyl-sulfate reductase (thioredoxin) | 3'-Phosphoadenylyl sulfate + Reduced thioredoxin => 2 H+ + Adenosine 3',5'-bisphosphate + Sulfite + Oxidized thioredoxin | cytosol | 1.8.4.8 | trxA | -
3',5'-bisphosphate nucleotidase | H2O + Adenosine 3',5'-bisphosphate => AMP + Phosphate | cytosol | 3.1.3.7 | WP_014336053.1 | -
Sulfite reductase  NADPH2 | 5 H+ + 3 NADPH + Sulfite => 3 H2O + Hydrogen sulfide + 3 NADP+ | cytosol | 1.8.1.2 | WP_014338557.1 | -
Phosphoadenylyl-sulfate reductase (glutaredoxin) | Glutaredoxin (reduced) + 3'-Phosphoadenylyl sulfate => Glutaredoxin (oxidized) + 2 H+ + Adenosine 3',5'-bisphosphate + Sulfite | cytosol | 1.8.4.8 | WP_014339880.1 | -
Serine O-acetyltransferase | Acetyl-CoA + L-Serine <=> O-Acetyl-L-serine + CoA | cytosol | 2.3.1.30 | WP_003197992.1 | -
O-acetyl-L-serine sulfhydrylase | O-Acetyl-L-serine + Thiosulfate => Acetate + S-Sulfo-L-cysteine | cytosol | 2.5.1.47 | WP_044059295.1 | -
S-sulfo-L-cysteine sulfite lyase | 2 Reduced glutathione + S-Sulfo-L-cysteine => L-Cysteine + Oxidized glutathione + H+ + Sulfite | cytosol | - | - | -

Genes: WP_014337506.1, WP_041475687.1, HU749_RS05965, WP_014339053.1, WP_014340011.1, WP_014336053.1, WP_014336023.1, WP_041476078.1, WP_085982597.1, cysM, HU749_RS07435, cysK, trxA, WP_014339880.1, tuf, WP_003197992.1, WP_044059295.1, WP_014338557.1